One subsystem of Oscillatoria-nigro-viridis (paromita98/RECONSTRUCTION-OF-GENOME-SCALE-METABOLIC-MODEL), a genome-scale metabolic model of an organism or community that the file does not name: 3 reactions.

1. rxn04674, EC 2.1.1.163
   S-Adenosyl-L-methionine + Demethylphylloquinone => H+ + S-Adenosyl-homocysteine + Vitamin K1  (cytosol)

2. S-adenosylmethione:2-demthylmenaquinole methyltransferase (menaquinone 8), EC 2.1.1.163
   S-Adenosyl-L-methionine + 2-Demethylmenaquinol 8 => H+ + S-Adenosyl-homocysteine + Menaquinol 8  (cytosol)

3. RXN-9220, EC 2.1.1.163
   S-Adenosyl-L-methionine + 2-[(2E,6E,10E,14E,18E)-3,7,11,15,19,23-hexamethyltetracosa-2,6,10,14,18,22-hexaen-1-yl]naphthalene-1,4-diol => H+ + S-Adenosyl-homocysteine + Menaquinol6  (cytosol)

Subsystem: menaquinol-7 biosynthesis